Model Exported from COBRA Toolbox (emilpaulitz/PCM): ABA precursors
Organism: an organism or community that the file does not name
5 reactions and 6 genes.

- Violaxanthin <=> neoxanthin in the chloroplast. violaxanthin-neoxanthin isomerase (epoxide-opening) (EC 5.3.99.9), encoded by LOC107784989.
- neoxanthin <=> 9'-cis-Neoxanthin in the chloroplast. rxn04758 (EC 1.14.15.24), encoded by lcl_NW_015830790.1_prot_XP_016504290.1_17749 or lcl_NW_015917441.1_prot_XP_016467042.1_59830 or lcl_NW_015947757.1_prot_XP_016489301.1_79836.
- O2, oxygen + 9'-cis-Neoxanthin <=> Xanthoxin + C25-Allenic-apo-aldehyde in the chloroplast. 9'-cis-Neoxanthin:9-cis-epoxycarotenoid dioxygenase (EC 1.13.11.51), encoded by LOC107782076 or LOC107799511.
- Xanthoxin [chloroplast] => Xanthoxin [cytosol]. Xanthoxin transporter, precursor for ABA production, no gene assigned.
Boundary reactions, chloroplast, leaves the system: C25-Allenic-apo-aldehyde.